AGORA 1.03 Streptococcus parasanguinis ATCC 903: genome-scale metabolic model of Streptococcus parasanguinis ATCC 903
AGORA reconstructs the metabolism of human gut microbes semi-automatically (Magnusdottir et al. 2017, PMID 27893703).

The model has 1183 reactions, 1017 metabolites and 624 genes. Metabolites by compartment: cytosol 880, extracellular space 137.

Subsystems (reactions, genes):
- Transport, extracellular: 154, 81
- Exchange/demand reaction: 146, 112
- Glycerophospholipid metabolism: 129, 15
- Fatty acid synthesis: 92, 4
- Nucleotide interconversion: 65, 27
- Cell wall biosynthesis: 59, 25
- Vitamin B12 metabolism: 32, 36
- Glycolysis/gluconeogenesis: 31, 35
- Folate metabolism: 30, 21
- Pyrimidine synthesis: 24, 17
- Valine, leucine, and isoleucine metabolism: 22, 14
- Methionine and cysteine metabolism: 20, 18
- Starch and sucrose metabolism: 19, 11
- Aminosugar metabolism: 18, 17
- Peptide metabolism: 18, 2
- Pentose phosphate pathway: 17, 15
- Pyruvate metabolism: 15, 18
- NAD metabolism: 15, 13
- Arginine and proline metabolism: 14, 11
- Pyrimidine catabolism: 14, 10
- Phenylalanine metabolism: 12, 13
- CoA synthesis: 11, 11
- Purine catabolism: 11, 9
- Tryptophan metabolism: 11, 8
- Galactose metabolism: 11, 10
- Purine synthesis: 11, 10
- Glycine, serine, alanine, and threonine metabolism: 11, 15
- Terpenoid backbone biosynthesis: 11, 1
- Fructose and mannose metabolism: 9, 8
- Lysine metabolism: 8, 4
- Alanine and aspartate metabolism: 8, 7
- Propanoate metabolism: 7, 7
- Pentose and glucuronate interconversions: 7, 8
- Tyrosine metabolism: 6, 10
- Squalene and cholesterol synthesis: 6, 7
- Vitamin B2 metabolism: 6, 6
- Citric acid cycle: 6, 3
- Plant polysaccharide degradation: 6, 5
- Vitamin B6 metabolism: 5, 4
- Butanoate metabolism: 5, 7
- Glutamate metabolism: 5, 4
- Glutathione metabolism: 5, 5
- Heme synthesis: 5, 6
- Ubiquinone and other terpenoid-quinone biosynthesis: 5, 0
- Histidine metabolism: 5, 6
- Nucleotide salvage pathway: 4, 4
- Cholesterol metabolism: 4, 2
- Thiamine metabolism: 4, 4
- Tetrahydrobiopterin metabolism: 3, 2
- Urea cycle: 3, 2
- Lipopolysaccharide biosynthesis: 3, 3
- Miscellaneous: 3, 2
- Inositol phosphate metabolism: 3, 1
- Fatty acid oxidation: 2, 3
- Reactions with no subsystem: 2, 16
- Nucleotide sugar metabolism: 2, 2
- tRNA Charging: 2, 2
- Unassigned: 2, 2
- ROS detoxification: 2, 3
- Sulfur metabolism: 2, 3
- Benzoate degradation: 1, 1
- beta-Alanine metabolism: 1, 1
- Biotin metabolism: 1, 3
- Ascorbate and aldarate metabolism: 1, 1
- Biosynthesis of siderophore group nonribosomal peptides: 1, 1
- O-Glycan degradation: 1, 1
- Nitrogen metabolism: 1, 1
- Glyoxylate and dicarboxylate metabolism: 1, 2
- Oxidative phosphorylation: 1, 1
- Vitamin A metabolism: 1, 5
- Lipoate metabolism: 1, 1
- Selenoamino acid metabolism: 1, 1
- Others: 1, 2
- CoA catabolism: 1, 1
- Bile acid synthesis: 1, 5

Biomass reaction biomass148: 0.0079397 10-Formyltetrahydrofolate + 0.0079397 2-Demethylmenaquinone 8 + 0.0079397 5-Methyltetrahydrofolate + 0.0079397 acyl carrier protein + 0.0018061 Peptidoglycan polymer (n subunits) + 0.0079397 Adenosylcobalamin + 0.0018061 Anteisoheptadecanoyllipoteichoic acid (n=24), linked, unsubstituted + 0.0018061 Anteisoheptadecanoyllipoteichoic acid (n=24), linked, N-acetyl-D-glucosamine + 0.0018061 Anteisoheptadecanoyllipoteichoic acid (n=24), linked, D-alanine substituted + 0.0018061 Anteisoheptadecanoyllipoteichoic acid (n=24), linked, glucose substituted + 0.26756 L-alanine + 0.0079397 S-Adenosyl-L-methionine + 0.1934 L-argininium(1+) + 0.14833 L-asparagine + 0.14833 L-aspartate(1-) + 41.2914 ATP + 0.0079397 calcium(2+) + 0.0079397 Chloride + 0.0085871 cardiolipin (tetraoctadecanoyl, n-C18:0) + 0.0085871 cardiolipin (14-methyl-hexadecanoyl, anteiso-C17) + 0.0085871 cardiolipin (15-methyl-hexadecanoyl, iso-C17) + 0.0079397 Coenzyme A + 0.0079397 Co2+ + 0.026124 CTP + 0.0079397 Cu2+ + 0.056954 L-cysteine + 0.015732 dATP + 0.011143 dCTP + 0.011143 dGTP + DNA replication + 0.015732 dTTP + 0.0079397 Flavin adenine dinucleotide oxidized + 0.0079397 Fe2+ + 0.0079397 Fe3+ + 0.26101 L-glutamine + 0.26101 L-glutamate(1-) + 0.40933 Glycine + 0.0018061 glycerol teichoic acid (n=45), linked, unsubstituted + 0.0018061 glycerol teichoic acid (n=45), linked, D-ala substituted + 0.0018061 glycerol teichoic acid (n=45), linked, glucose substituted + 0.0079397 Reduced glutathione + 0.042403 GTP + 41.257 proton + 0.081948 L-histidine + 0.0018061 Isoheptadecanoyllipoteichoic acid (n=24), linked, unsubstituted + 0.0018061 Isoheptadecanoyllipoteichoic acid (n=24), linked, N-acetyl-D-glucosamine + 0.0018061 Isoheptadecanoyllipoteichoic acid (n=24), linked, D-alanine substituted + 0.0018061 Isoheptadecanoyllipoteichoic acid (n=24), linked, glucose substituted + 0.27043 L-isoleucine + 0.0079397 potassium + 0.34746 L-leucine + 0.3237 L-lysinium(1+) + 0.1135 L-methionine + 0.0079397 magnesium + 0.0079397 Mn2+ + 0.0079397 Menaquinone 8 + 0.0079397 Nicotinamide adenine dinucleotide + 0.0079397 Nicotinamide adenine dinucleotide phosphate + 0.0085871 phosphatidylethanolamine (dioctadecanoyl, n-C18:0) + 0.0085871 Phosphatidylethanolamine (14-methyl-hexadecanoyl, anteiso-C17) + 0.0085871 Phosphatidylethanolamine (15-methyl-hexadecanoyl, iso-C17) + 0.0085871 Phosphatidylglycerol (dioctadecanoyl, n-C18:0) + 0.0085871 Phosphatidylglycerol (14-methyl-hexadecanoyl, anteiso-C17) + 0.0085871 Phosphatidylglycerol (15-methyl-hexadecanoyl, iso-C17) + 0.17619 L-phenylalanine + 0.0079397 Protoheme + 0.16103 L-proline + Protein biosynthesis + 0.0079397 Putrescine + 0.0079397 Pyridoxal 5-phosphate + 0.0079397 Ubiquinone-8 + 0.0079397 Riboflavin + RNA transcription + 0.21675 L-serine + 0.0079397 Siroheme + 0.0079397 sulfate + 0.0079397 Spermidine + 0.0018061 Stearoyllipoteichoic acid (n=24), linked, unsubstituted + 0.0018061 Stearoyllipoteichoic acid (n=24), linked, N-acetyl-D-glucosamine + 0.0018061 Stearoyllipoteichoic acid (n=24), linked, D-alanine substituted + 0.0018061 Stearoyllipoteichoic acid (n=24), linked, glucose substituted + 0.0018061 minor teichoic acid (acetylgalactosamine glucose phosphate, n=30) + 0.0079397 5,6,7,8-Tetrahydrofolate + 0.0079397 Thiamine diphosphate + 0.18684 L-threonine + 0.054496 L-tryptophan + 0.11104 L-tyrosine + 0.0018061 Undecaprenyl diphosphate + 0.028225 UTP + 0.30772 L-valine + 0.0079397 Zinc => 0.0072242 Peptidoglycan polymer (n-1 subunits) + 41.257 ADP + 0.0079397 apoprotein + Produced biomass + 0.0079397 Cobinamide + 0.0079397 5,6-Dimethylbenzimidazole + 45.354 Water + 41.2491 hydrogenphosphate + 0.1849 Diphosphate